A KEGG organism pathway
Organism: Marinobacter sp. RI1 (Prokaryotes > Bacteria > other Gammaproteobacteria > Marinobacter)
Projected from a reference pathway through KEGG orthologs, so not all of it need apply to this organism.
Only part of this genome's gene assignments is listed here.

Interactions and regulation (reference wiring, genes placed by orthology):
Key: -> activation, -| inhibition, => induced expression, =| repressed expression, --- binding, -+- dissociation, ..> indirect effect, -/- lost interaction, ... state change.
moaD -> moaE
tusA -> tusD
tusD -> MspRI1_23260 [tusC]

Genes:
mnmA (MspRI1_25440): tRNA-uridine 2-sulfurtransferase [K00566; EC 2.8.1.13]
thiI (MspRI1_07600): tRNA uracil 4-sulfurtransferase [K03151; EC 2.8.1.4]
thiS (MspRI1_09050): sulfur carrier protein [K03154]
moaE (MspRI1_01280): molybdopterin synthase catalytic subunit [K03635; EC 2.8.1.12]
moaD (MspRI1_01270): sulfur-carrier protein [K03636]
moaC (MspRI1_32390): cyclic pyranopterin monophosphate synthase [K03637; EC 4.6.1.17]
moaB (MspRI1_01250): molybdopterin adenylyltransferase [K03638; EC 2.7.7.75]
moaA (MspRI1_12740): GTP 3',8-cyclase [K03639; EC 4.1.99.22]
tusA (MspRI1_25610): sulfurtransferase TusA [K04085; EC 2.8.1.-]
tusD (MspRI1_23250): tRNA 2-thiouridine synthesizing protein D [K07235; EC 2.8.1.-]
MspRI1_23260: hypothetical protein [K07236]

The pathway described above: Sulfur relay system - Marinobacter sp. RI1
KEGG pathway mrx04122
Class: Genetic Information Processing > Folding, sorting and degradation
